AGORA2 Streptococcus pneumoniae GA47388: Pyruvate metabolism
Organism: Streptococcus pneumoniae GA47388
15 reactions and 17 genes.

- Acetaldehyde + Coenzyme A + Nicotinamide adenine dinucleotide ⇌ Acetyl-CoA + proton + Nicotinamide adenine dinucleotide - reduced in the cytosol. acetaldehyde dehydrogenase (acetylating) (EC 1.2.1.10), no gene assigned.
- Acetyl-CoA + Carboxybiotin-carboxyl-carrier protein → Holocarboxylase (biotin covalent bound to Lys residue of apoC) + Malonyl-CoA in the cytosol. Acetyl-CoA:carbon-dioxide ligase (ADP-forming) (EC 6.4.1.2), encoded by SPAR96_RS05310 and SPAR96_RS05315.
- Acetyl-CoA + hydrogenphosphate ⇌ Acetyl phosphate + Coenzyme A in the cytosol. phosphotransacetylase (EC 2.3.1.8), encoded by SPAR96_RS09030.
- Acetate + ATP ⇌ Acetyl phosphate + ADP in the cytosol. acetate kinase (EC 2.7.2.1), encoded by SPAR96_RS13070.
- D-Glyceraldehyde + proton + Nicotinamide adenine dinucleotide - reduced ⇌ Glycerol + Nicotinamide adenine dinucleotide in the cytosol. alcohol dehydrogenase (glycerol) (EC 1.1.1.1), encoded by SPAR96_RS04745 or SPAR96_RS11985.
- Water + (S)-lactaldehyde + Nicotinamide adenine dinucleotide → 2 proton + L-lactate + Nicotinamide adenine dinucleotide - reduced in the cytosol. Lactaldehyde Dehydrogenase (EC 1.2.1.22), encoded by SPAR96_RS13765.
- 2 Ferricytochrome c + L-lactate → 2 Ferrocytochrome C + 2 proton + Pyruvate in the cytosol. L-Lactate dehydrogenase, irreversible, encoded by SPAR96_RS09495.
- Coenzyme A + Pyruvate → Acetyl-CoA + Formate in the cytosol. pyruvate formate lyase (EC 2.3.1.54), encoded by (SPAR96_RS05450 or SPAR96_RS04580) or (SPAR96_RS12640 or SPAR96_RS04550).
- proton + O2 + hydrogenphosphate + Pyruvate → Acetyl phosphate + Carbon dioxide + Hydrogen peroxide in the cytosol. pyruvate oxidase (EC 1.2.3.3), encoded by SPAR96_RS06605.
- L-lactate + Ubiquinone-8 → Pyruvate + Ubiquinol-8 in the cytosol. L-Lactate dehydrogenase (ubiquinone) (EC 1.1.2.3), encoded by SPAR96_RS09495.
- L-lactate + Menaquinone 8 → Menaquinol 8 + Pyruvate in the cytosol. L-Lactate dehydrogenase (menaquinone) (EC 1.1.2.3), encoded by SPAR96_RS09495.
- proton + Oxaloacetate + hydrogenphosphate ⇌ Carbon dioxide + Water + Phosphoenolpyruvate in the cytosol. phosphoenolpyruvate carboxylase, reversible (EC 4.1.1.31), encoded by SPAR96_RS08880.
- glycerone + Phosphoenolpyruvate → Dihydroxyacetone phosphate + Pyruvate in the cytosol. Dihydroxyacetone phosphotransferase (EC 2.7.1.121), encoded by SPAR96_RS09305 or SPAR96_RS09305.
- Water + (R)-S-lactoylglutathionate(1-) → Reduced glutathione + proton + D-lactate in the cytosol. Hydroxyacylglutathione Hydrolase (EC 3.1.2.6), encoded by SPAR96_RS11000.
- Reduced glutathione + methylglyoxal → (R)-S-lactoylglutathionate(1-) in the cytosol. Lactoylglutathione Lyase (EC 4.4.1.5), encoded by SPAR96_RS08285.